Nucleotide metabolism - Streptomyces sp. CdTB01
KEGG pathway scx01232
Organism: Streptomyces sp. CdTB01 (Prokaryotes > Bacteria > Actinomycetota > Streptomyces)
Genes are placed on KEGG's reference pathway by orthology. The organism may not use every step.
Class: Pathway map

## Deoxyribonucleotide biosynthesis, ADP/GDP/CDP/UDP => dATP/dGTP/dCTP/dUTP (module M00053, complete in this genome)
1) ADP => dADP. dADP + Thioredoxin disulfide + H2O <=> Thioredoxin + ADP (R02017, EC 1.17.4.1). Catalysed by ribonucleoside-diphosphate reductase alpha chain: AS200_13030, AS200_17595; ribonucleoside-diphosphate reductase beta chain: AS200_17600, AS200_25200.
2) dADP <=> dATP. ATP + dADP <=> ADP + dATP (R01137, EC 2.7.4.6). Catalysed by nucleoside-diphosphate kinase: AS200_29395.
3) New starting compound: GDP => dGDP. dGDP + Thioredoxin disulfide + H2O <=> GDP + Thioredoxin (R02019, EC 1.17.4.1). Catalysed by ribonucleoside-diphosphate reductase alpha chain: AS200_13030, AS200_17595; ribonucleoside-diphosphate reductase beta chain: AS200_17600, AS200_25200.
4) dGDP <=> dGTP. ATP + dGDP <=> ADP + dGTP (R01857, EC 2.7.4.6). Catalysed by nucleoside-diphosphate kinase: AS200_29395.
5) New starting compound: CDP => dCDP. dCDP + Thioredoxin disulfide + H2O <=> Thioredoxin + CDP (R02024, EC 1.17.4.1). Catalysed by ribonucleoside-diphosphate reductase alpha chain: AS200_13030, AS200_17595; ribonucleoside-diphosphate reductase beta chain: AS200_17600, AS200_25200.
6) dCDP <=> dCTP. ATP + dCDP <=> ADP + dCTP (R02326, EC 2.7.4.6). Catalysed by nucleoside-diphosphate kinase: AS200_29395.
7) New starting compound: UDP <=> dUDP. dUDP + Thioredoxin disulfide + H2O <=> Thioredoxin + UDP (R02018, EC 1.17.4.1). Catalysed by ribonucleoside-diphosphate reductase alpha chain: AS200_13030, AS200_17595; ribonucleoside-diphosphate reductase beta chain: AS200_17600, AS200_25200.
8) dUDP <=> dUTP. ATP + dUDP <=> ADP + dUTP (R02331, EC 2.7.4.6). Catalysed by nucleoside-diphosphate kinase: AS200_29395.

## Pyrimidine deoxyribonucleotide biosynthesis, UDP => dTTP (module M00938, complete in this genome)
1) UDP <=> dUDP. Reaction R02018 (AS200_13030, AS200_17595, AS200_17600, AS200_25200), as in step 7 of module M00053.
2) dUDP <=> dUTP. Reaction R02331 (AS200_29395), as in step 8 of module M00053.
3) dUTP => dUMP. dUTP + H2O <=> dUMP + Diphosphate (R02100, EC 3.6.1.23). Catalysed by dUTP diphosphatase: AS200_12715.
4) dUMP => dTMP. dUMP + 5,10-Methylenetetrahydrofolate <=> Dihydrofolate + dTMP (R02101, EC 2.1.1.45). Catalysed by thymidylate synthase: AS200_03710. Alternatively: 5,10-Methylenetetrahydrofolate + dUMP + NADPH + H+ <=> Tetrahydrofolate + dTMP + NADP+ (R06613, EC 2.1.1.148). Catalysed by thymidylate synthase (FAD): AS200_13325.
5) dTMP => dTDP. ATP + dTMP <=> ADP + dTDP (R02094, EC 2.7.4.9). Catalysed by dTMP kinase: AS200_22075.
6) dTDP <=> dTTP. ATP + dTDP <=> ADP + dTTP (R02093, EC 2.7.4.6). Catalysed by nucleoside-diphosphate kinase: AS200_29395.

## Guanine ribonucleotide biosynthesis, IMP => GDP,GTP (module M00050, complete in this genome)
1) IMP => Xanthosine 5'-phosphate. IMP + NAD+ + H2O <=> Xanthosine 5'-phosphate + NADH + H+ (R01130, EC 1.1.1.205). Catalysed by IMP dehydrogenase: AS200_19920, AS200_19925.
2) Xanthosine 5'-phosphate => GMP. ATP + Xanthosine 5'-phosphate + Ammonia <=> AMP + Diphosphate + GMP (R01230, EC 6.3.5.2). Catalysed by GMP synthase (glutamine-hydrolysing): guaA (AS200_19850). Alternatively: ATP + Xanthosine 5'-phosphate + L-Glutamine + H2O <=> AMP + Diphosphate + GMP + L-Glutamate (R01231, EC 6.3.5.2). Catalysed by GMP synthase (glutamine-hydrolysing): guaA.
3) GMP <=> GDP. ATP + GMP <=> ADP + GDP (R00332, EC 2.7.4.8). Catalysed by guanylate kinase: AS200_36290.
4) GDP <=> GTP. ATP + GDP <=> ADP + GTP (R00330, EC 2.7.4.6). Catalysed by nucleoside-diphosphate kinase: AS200_29395.

## Pyrimidine ribonucleotide biosynthesis, UMP => UDP/UTP,CDP/CTP (module M00052, complete in this genome)
1) UMP <=> UDP. ATP + UMP <=> ADP + UDP (R00158, EC 2.7.4.22). Catalysed by uridylate kinase: AS200_14000.
2) UDP <=> UTP. ATP + UDP <=> ADP + UTP (R00156, EC 2.7.4.6). Catalysed by nucleoside-diphosphate kinase: AS200_29395.
3) UTP => CTP. ATP + UTP + Ammonia <=> ADP + Orthophosphate + CTP (R00571, EC 6.3.4.2). Catalysed by CTP synthase: AS200_34435. Alternatively: ATP + UTP + L-Glutamine + H2O <=> ADP + Orthophosphate + CTP + L-Glutamate (R00573, EC 6.3.4.2). Catalysed by CTP synthase: AS200_34435.
4) CTP <=> CDP. ATP + CDP <=> ADP + CTP (R00570, EC 2.7.4.6). Catalysed by nucleoside-diphosphate kinase: AS200_29395.

## Adenine ribonucleotide degradation, AMP => Urate (module M00958, complete in this genome)
1) AMP => IMP. Reaction R00181. No gene is listed for this step.
2) IMP => Inosine. IMP + H2O <=> Inosine + Orthophosphate (R01126, EC 3.1.3.5). Catalysed by 5'-nucleotidase: AS200_24735; 5'-nucleotidase: AS200_28155.
3) From the substrate of step 1: AMP => Adenosine. AMP + H2O <=> Adenosine + Orthophosphate (R00183, EC 3.1.3.5). Catalysed by 5'-nucleotidase: AS200_24735; 5'-nucleotidase: AS200_28155.
4) Adenosine => Inosine. Adenosine + H2O <=> Inosine + Ammonia (R01560, EC 3.5.4.4). Catalysed by adenosine deaminase: AS200_19235, AS200_20400, AS200_40615; purine-nucleoside/S-methyl-5'-thioadenosine phosphorylase / adenosine deaminase: AS200_32500.
5) Inosine <=> Hypoxanthine. Inosine + Orthophosphate <=> Hypoxanthine + alpha-D-Ribose 1-phosphate (R01863, EC 2.4.2.1). Catalysed by purine-nucleoside phosphorylase: AS200_19160; purine-nucleoside/S-methyl-5'-thioadenosine phosphorylase / adenosine deaminase: AS200_32500.
6) Hypoxanthine => Xanthine. Hypoxanthine + NAD+ + H2O <=> Xanthine + NADH + H+ (R01768, EC 1.17.1.4). Catalysed by xanthine dehydrogenase YagR molybdenum-binding subunit: AS200_05650; xanthine dehydrogenase YagS FAD-binding subunit: AS200_05645; xanthine dehydrogenase YagT iron-sulfur-binding subunit: AS200_05640.
7) Xanthine => Urate. Xanthine + NAD+ + H2O <=> Urate + NADH + H+ (R02103, EC 1.17.1.4). Catalysed by xanthine dehydrogenase YagR molybdenum-binding subunit: AS200_05650; xanthine dehydrogenase YagS FAD-binding subunit: AS200_05645; xanthine dehydrogenase YagT iron-sulfur-binding subunit: AS200_05640.

## Adenine ribonucleotide biosynthesis, IMP => ADP,ATP (module M00049, complete in this genome)
1) IMP => N6-(1,2-Dicarboxyethyl)-AMP. GTP + IMP + L-Aspartate <=> GDP + Orthophosphate + N6-(1,2-Dicarboxyethyl)-AMP (R01135, EC 6.3.4.4). Catalysed by adenylosuccinate synthase: AS200_22425.
2) N6-(1,2-Dicarboxyethyl)-AMP => AMP. N6-(1,2-Dicarboxyethyl)-AMP <=> Fumarate + AMP (R01083, EC 4.3.2.2). Catalysed by adenylosuccinate lyase: AS200_01360, AS200_37410.
3) AMP <=> ADP. ATP + AMP <=> 2 ADP (R00127, EC 2.7.4.3). Catalysed by adenylate kinase: AS200_20185.
4) ADP <=> ATP. ATP + NDP <=> ADP + Nucleoside triphosphate (R00331, EC 2.7.4.6). Catalysed by nucleoside-diphosphate kinase: AS200_29395.

## Guanine ribonucleotide degradation, GMP => Urate (module M00959, partly present)
1) GMP => Guanosine. GMP + H2O <=> Guanosine + Orthophosphate (R01227, EC 3.1.3.5). Catalysed by 5'-nucleotidase: AS200_24735; 5'-nucleotidase: AS200_28155.
2) Guanosine <=> Guanine. Guanosine + Orthophosphate <=> Guanine + alpha-D-Ribose 1-phosphate (R02147, EC 2.4.2.1). Catalysed by purine-nucleoside phosphorylase: AS200_19160; purine-nucleoside/S-methyl-5'-thioadenosine phosphorylase / adenosine deaminase: AS200_32500.
3) Guanine => Xanthine. Reaction R01676. No gene is listed for this step.
4) Xanthine => Urate. Reaction R02103 (AS200_05650, AS200_05645, AS200_05640), as in step 7 of module M00958.

## Further reactions
Adenine <=> AMP. AMP + Diphosphate <=> Adenine + 5-Phospho-alpha-D-ribose 1-diphosphate (R00190, EC 2.4.2.7). Catalysed by adenine phosphoribosyltransferase: AS200_36105.
Adenine => Hypoxanthine. Adenine + H2O <=> Hypoxanthine + Ammonia (R01244, EC 3.5.4.2). Catalysed by adenine deaminase: AS200_29770.
Hypoxanthine => IMP. IMP + Diphosphate <=> Hypoxanthine + 5-Phospho-alpha-D-ribose 1-diphosphate (R01132, EC 2.4.2.8). Catalysed by hypoxanthine phosphoribosyltransferase: AS200_21800.
GMP => IMP. IMP + Ammonia + NADP+ <=> GMP + NADPH + H+ (R01134, EC 1.7.1.7). Catalysed by GMP reductase: AS200_36355.
dGTP => Deoxyguanosine. dGTP + H2O <=> Deoxyguanosine + Triphosphate (R01856, EC 3.1.5.1). Catalysed by dGTPase: AS200_30220.
dGMP => Deoxyguanosine. dGMP + H2O <=> Deoxyguanosine + Orthophosphate (R01968, EC 3.1.3.5). Catalysed by 5'-nucleotidase: AS200_24735; 5'-nucleotidase: AS200_28155.
Deoxyguanosine <=> Guanine. Deoxyguanosine + Orthophosphate <=> Guanine + 2-Deoxy-D-ribose 1-phosphate (R01969, EC 2.4.2.1). Catalysed by purine-nucleoside phosphorylase: AS200_19160.
Guanine => GMP. GMP + Diphosphate <=> Guanine + 5-Phospho-alpha-D-ribose 1-diphosphate (R01229, EC 2.4.2.8). Catalysed by hypoxanthine phosphoribosyltransferase: AS200_21800.
dGMP <=> dGDP. ATP + dGMP <=> ADP + dGDP (R02090, EC 2.7.4.8). Catalysed by guanylate kinase: AS200_36290.
Cytosine => Uracil. Cytosine + H2O <=> Uracil + Ammonia (R00974, EC 3.5.4.1). Catalysed by cytosine/creatinine deaminase: AS200_20445; cytosine/creatinine deaminase: AS200_21140.
Uracil => UMP. UMP + Diphosphate <=> Uracil + 5-Phospho-alpha-D-ribose 1-diphosphate (R00966, EC 2.4.2.9). Catalysed by uracil phosphoribosyltransferase: AS200_24100; pyrimidine operon attenuation protein / uracil phosphoribosyltransferase: AS200_36245.
UMP => Uridine. UMP + H2O <=> Uridine + Orthophosphate (R00963, EC 3.1.3.5, 3.1.3.-). Catalysed by 5'-nucleotidase: AS200_24735; 5'-nucleotidase: AS200_28155; pyrimidine 5'-nucleotidase: AS200_42475.
CMP => Cytidine. CMP + H2O <=> Cytidine + Orthophosphate (R00511, EC 3.1.3.5, 3.1.3.-). Catalysed by 5'-nucleotidase: AS200_24735; 5'-nucleotidase: AS200_28155; pyrimidine 5'-nucleotidase: AS200_42475.
CMP <=> CDP. ATP + CMP <=> ADP + CDP (R00512, EC 2.7.4.25). Catalysed by CMP/dCMP kinase: AS200_34530.
Cytidine => Uridine. Cytidine + H2O <=> Uridine + Ammonia (R01878, EC 3.5.4.5). Catalysed by cytidine deaminase: AS200_19270, AS200_42050.
dUMP => dUDP. ATP + dUMP <=> ADP + dUDP (R02098, EC 2.7.4.9). Catalysed by dTMP kinase: AS200_22075.
dUMP => Deoxyuridine. dUMP + H2O <=> Deoxyuridine + Orthophosphate (R02102, EC 3.1.3.5, 3.1.3.-). Catalysed by 5'-nucleotidase: AS200_24735; 5'-nucleotidase: AS200_28155; pyrimidine 5'-nucleotidase: AS200_42475.
Deoxyuridine => dUMP. ATP + Deoxyuridine <=> ADP + dUMP (R02099, EC 2.7.1.21). Catalysed by thymidine kinase: AS200_12785.
dCMP => Deoxycytidine. dCMP + H2O <=> Deoxycytidine + Orthophosphate (R01664, EC 3.1.3.5, 3.1.3.-). Catalysed by 5'-nucleotidase: AS200_24735; 5'-nucleotidase: AS200_28155; pyrimidine 5'-nucleotidase: AS200_42475.
dCMP <=> dCDP. ATP + dCMP <=> ADP + dCDP (R01665, EC 2.7.4.25). Catalysed by CMP/dCMP kinase: AS200_34530.
Deoxycytidine => Deoxyuridine. Deoxycytidine + H2O <=> Deoxyuridine + Ammonia (R02485, EC 3.5.4.5). Catalysed by cytidine deaminase: AS200_19270, AS200_42050.
dCTP => dUTP. dCTP + H2O <=> dUTP + Ammonia (R02325, EC 3.5.4.13). Catalysed by dCTP deaminase: AS200_22660.
dTMP => Thymidine. dTMP + H2O <=> Thymidine + Orthophosphate (R01569, EC 3.1.3.5, 3.1.3.-). Catalysed by 5'-nucleotidase: AS200_24735; 5'-nucleotidase: AS200_28155; pyrimidine 5'-nucleotidase: AS200_42475.
Thymidine => dTMP. ATP + Thymidine <=> ADP + dTMP (R01567, EC 2.7.1.21). Catalysed by thymidine kinase: AS200_12785.
Thymidine <=> Thymine. Thymidine + Orthophosphate <=> Thymine + 2-Deoxy-D-ribose 1-phosphate (R01570, EC 2.4.2.4). Catalysed by thymidine phosphorylase: AS200_19265.
dTTP => dTMP. dTTP + H2O <=> dTMP + Diphosphate (R11323, EC 3.6.1.-). Catalysed by nucleoside triphosphate pyrophosphatase: AS200_19125.
Adenosine <=> AMP. ATP + Adenosine <=> ADP + AMP (R00185, EC 2.7.1.20). Catalysed by adenosine kinase: AS200_32110.
Adenosine <=> Adenine. Adenosine + Orthophosphate <=> Adenine + alpha-D-Ribose 1-phosphate (R01561, EC 2.4.2.1). Catalysed by purine-nucleoside phosphorylase: AS200_19160; purine-nucleoside/S-methyl-5'-thioadenosine phosphorylase / adenosine deaminase: AS200_32500.
Xanthine => Xanthosine 5'-phosphate. Xanthosine 5'-phosphate + Diphosphate <=> Xanthine + 5-Phospho-alpha-D-ribose 1-diphosphate (R02142, EC 2.4.2.8). Catalysed by hypoxanthine phosphoribosyltransferase: AS200_21800.
Xanthosine 5'-phosphate => Xanthosine. Xanthosine 5'-phosphate + H2O <=> Xanthosine + Orthophosphate (R02719, EC 3.1.3.5). Catalysed by 5'-nucleotidase: AS200_24735; 5'-nucleotidase: AS200_28155.
Xanthosine <=> Xanthine. Xanthosine + Orthophosphate <=> Xanthine + alpha-D-Ribose 1-phosphate (R02297, EC 2.4.2.1). Catalysed by purine-nucleoside phosphorylase: AS200_19160.
UTP => UMP. UTP + H2O <=> UMP + Diphosphate (R00662, EC 3.6.1.-). Catalysed by nucleoside triphosphate pyrophosphatase: AS200_19125.
CTP => CMP. CTP + H2O <=> CMP + Diphosphate (R00515, EC 3.6.1.-). Catalysed by nucleoside triphosphate pyrophosphatase: AS200_19125.
XTP => Xanthosine 5'-phosphate. XTP + H2O <=> Xanthosine 5'-phosphate + Diphosphate (R02720, EC 3.6.1.66). Catalysed by XTP/dITP diphosphohydrolase: AS200_27925.
dIDP <=> dITP. ATP + dIDP <=> ADP + dITP (R03530, EC 2.7.4.6). Catalysed by nucleoside-diphosphate kinase: AS200_29395.
dITP => 2'-Deoxyinosine 5'-phosphate. dITP + H2O <=> 2'-Deoxyinosine 5'-phosphate + Diphosphate (R03531, EC 3.6.1.66). Catalysed by XTP/dITP diphosphohydrolase: AS200_27925.
2'-Deoxyinosine 5'-phosphate => Deoxyinosine. 2'-Deoxyinosine 5'-phosphate + H2O <=> Deoxyinosine + Orthophosphate (R12958, EC 3.1.3.5). Catalysed by 5'-nucleotidase: AS200_24735; 5'-nucleotidase: AS200_28155.
Deoxyinosine <=> Hypoxanthine. Deoxyinosine + Orthophosphate <=> Hypoxanthine + 2-Deoxy-D-ribose 1-phosphate (R02748, EC 2.4.2.1). Catalysed by purine-nucleoside phosphorylase: AS200_19160.
IDP <=> ITP. ATP + IDP <=> ADP + ITP (R00722, EC 2.7.4.6). Catalysed by nucleoside-diphosphate kinase: AS200_29395.
dAMP <=> dADP. ATP + dAMP <=> ADP + dADP (R01547, EC 2.7.4.3). Catalysed by adenylate kinase: AS200_20185.
dAMP => Deoxyadenosine. dAMP + H2O <=> Deoxyadenosine + Orthophosphate (R02088, EC 3.1.3.5). Catalysed by 5'-nucleotidase: AS200_24735; 5'-nucleotidase: AS200_28155.
Deoxyadenosine => Deoxyinosine. Deoxyadenosine + H2O <=> Deoxyinosine + Ammonia (R02556, EC 3.5.4.4). Catalysed by adenosine deaminase: AS200_19235, AS200_20400, AS200_40615.
Deoxyadenosine <=> Adenine. Deoxyadenosine + Orthophosphate <=> Adenine + 2-Deoxy-D-ribose 1-phosphate (R02557, EC 2.4.2.1). Catalysed by purine-nucleoside phosphorylase: AS200_19160.

## Modules complete in this genome
Adenine ribonucleotide biosynthesis, IMP => ADP,ATP (M00049)
Guanine ribonucleotide biosynthesis, IMP => GDP,GTP (M00050)
Pyrimidine ribonucleotide biosynthesis, UMP => UDP/UTP,CDP/CTP (M00052)
Deoxyribonucleotide biosynthesis, ADP/GDP/CDP/UDP => dATP/dGTP/dCTP/dUTP (M00053)
Pyrimidine deoxyribonucleotide biosynthesis, UDP => dTTP (M00938)
Adenine ribonucleotide degradation, AMP => Urate (M00958)
